One subsystem of 180311.0 (lanl/friendlyNets), a genome-scale metabolic model of Hespellia stercorisuis: 5 reactions and 11 genes.
The model file names no subsystems; reactions are grouped by the subsystem or pathway that their identifiers have in BiGG, VMH, KEGG or MetaCyc, so a group may be only a fragment of its pathway.

- NAD + Glycerol <=> Glycerone + NADH + H+ in the cytosol. glycerol:NAD+ 2-oxidoreductase (EC 1.1.1.6), encoded by SHK95926.1.
- ATP + Glycerone => ADP + H+ + Glycerone-phosphate in the cytosol. ATP:glycerone phosphotransferase (EC 2.7.1.29), encoded by SHJ41808.1 or SHJ42948.1.
- ATP + Glycerol => ADP + H+ + Glycerol-3-phosphate in the cytosol. ATP:glycerol 3-phosphotransferase (EC 2.7.1.30), encoded by SHJ82795.1 or SHJ42465.1 or SHJ60166.1.
- NAD + Glycerol <=> NADH + H+ + D-Glyceraldehyde in the cytosol. Glycerol:NAD+ oxidoreductase (EC 1.1.1.-, 1.1.1.1, 1.1.1.21), encoded by SHJ86542.1 or SHK56290.1 or SHJ79318.1 or SHJ46867.1.
- H2O + NAD + D-Glyceraldehyde => NADH + 2 H+ + Glycerate in the cytosol. D-Glyceraldehyde:NAD+ oxidoreductase (EC 1.2.1.3), encoded by SHK26974.1.

Genes: SHK95926.1, SHJ82795.1, SHJ42465.1, SHJ60166.1, SHJ86542.1, SHK56290.1, SHJ79318.1, SHJ46867.1, SHJ41808.1, SHJ42948.1, SHK26974.1

Subsystem: Glycerolipid metabolism